Tryptophan metabolism in Lactiplantibacillus plantarum
Subsystem of Lactobacillus plantarum strain 8 PA 3 (Tjmoutinho/Lactobacillus), a genome-scale metabolic model of Lactiplantibacillus plantarum. It holds 3 reactions and 2 genes.
The model file names no subsystems; reactions are grouped by the subsystem or pathway that their identifiers have in BiGG, VMH, KEGG or MetaCyc, so a group may be only a fragment of its pathway.

reaction | equation | compartment | EC | gene rule | PMID
rxn03366 | H2O + NADP + 5-(2'-Formylethyl)-4,6-dihydroxypicolinate ⇌ NADPH + 2 H+ + 5-(2'-Carboxyethyl)-4,6-dihydroxypicolinate | cytosol | 1.2.1.- | 1590_._545_._peg_._96 | -
rxn03365 | H2O + NAD + 5-(2'-Formylethyl)-4,6-dihydroxypicolinate ⇌ NADH + 2 H+ + 5-(2'-Carboxyethyl)-4,6-dihydroxypicolinate | cytosol | 1.2.1.- | 1590_._545_._peg_._96 | -
Indole-3-acetamide amidohydrolase | H2O + Indole-3-acetamide → NH3 + Indoleacetate | cytosol | 3.5.1.4 | 1590_._545_._peg_._1770 | -

Genes: 1590_._545_._peg_._96, 1590_._545_._peg_._1770